Exchange and demand reactions in Lactobacillus delbrueckii subsp. bulgaricus
Subsystem of Lactobacillus delbrueckii subsp. bulgaricus strain ND04 (Tjmoutinho/Lactobacillus), a genome-scale metabolic model of Lactobacillus delbrueckii subsp. bulgaricus. It holds 93 reactions.

Boundary reactions, extracellular, both ways: L-methionine R-oxide; Pb; Glycine; H+; L-alanylglycine; ala-L-Thr-L; ala-L-glu-L; Salicin; Cd2+; GLUM; D-Fructose; H2O; Cu2+; D-Mannitol; Cys-Gly; NH3; L-Arginine; Ornithine; Maltose; Glycerol; Gly-Met; Phosphate; L-Methionine; Choline sulfate; Zn2+; Choline; ala-L-asp-L; Sucrose; Dulcose; Gly-Phe; D-Serine; L-Serine; D-Methionine; N-Acetyl-D-glucosamine; Butyro-betaine; Gly-Cys; Ursin; XAN; Gly-Gln; Riboflavin; Sorbitol; D-Alanine; Mg; D-Mannose; BET; Gly-Tyr; fe3; Na+; Co2+; ARSENOBETAINE; L-Methionine S-oxide; Hg2+; Ala-Leu; gly-asp-L; D-Glucose; TRHL; HYXN; crotonobetaine; gly-pro-L; Gly-Leu; BIOT; O2; gly-glu-L; Ala-Gln; Uracil; L-Glutamine; met-L-ala-L; gly-asn-L; K+; Ala-His; Thiamin; CELB; CO2; Dephospho-CoA; Putrescine; Mn2+; NADP; ocdca; meso-2,6-Diaminopimelate; Heme; Folate; CoA; Guanosine; L-Tryptophan; L-Isoleucine; Sulfate; Cl-; Menaquinone 7; L-Lysine; Spermidine; L-Valine; Ca2+.
Boundary reactions, cytosol, both ways: Biomass.